Pathway: Fructose and mannose metabolism - Yersinia pestis Harbin35
KEGG pathway ypj00051
Organism: Yersinia pestis Harbin35 (Prokaryotes > Bacteria > Enterobacteria > Yersinia)
Genes are placed on KEGG's reference pathway by orthology. The organism may not use every step.
Class: Metabolism > Carbohydrate metabolism

## GDP-Man biosynthesis, Fru-6P => GDP-Man (module M01000, complete in this genome)
1) D-Fructose 6-phosphate <=> D-Mannose 6-phosphate. D-Mannose 6-phosphate <=> D-Fructose 6-phosphate (R00772, EC 5.3.1.8). Catalysed by mannose-6-phosphate isomerase: manA (CH55_353).
2) D-Mannose 6-phosphate <=> D-Mannose 1-phosphate (R01818, EC 5.4.2.8). Catalysed by phosphomannomutase: CH55_130, CH55_1676.
3) D-Mannose 1-phosphate => GDP-mannose. GTP + D-Mannose 1-phosphate <=> Diphosphate + GDP-mannose (R00885, EC 2.7.7.13). Catalysed by mannose-1-phosphate guanylyltransferase: CH55_1678.

## GDP-L-Fuc biosynthesis, GDP-Man => GDP-L-Fuc (module M01016, complete in this genome)
1) GDP-mannose => GDP-4-dehydro-6-deoxy-D-mannose. GDP-mannose <=> GDP-4-dehydro-6-deoxy-D-mannose + H2O (R00888, EC 4.2.1.47). Catalysed by GDPmannose 4,6-dehydratase: CH55_1680, CH55_1681.
2) GDP-4-dehydro-6-deoxy-D-mannose => GDP-L-fucose. GDP-L-fucose + NADP+ <=> GDP-4-dehydro-6-deoxy-D-mannose + NADPH + H+ (R05692, EC 1.1.1.271). Catalysed by GDP-L-fucose synthase: fcl (CH55_1679).

## Further reactions
  D-Fructose => D-Fructose 6-phosphate. ATP + D-Fructose <=> ADP + D-Fructose 6-phosphate (R00760, EC 2.7.1.4). Catalysed by fructokinase: CH55_1783.
  D-Fructose 6-phosphate => D-Fructose 1,6-bisphosphate. ATP + D-Fructose 6-phosphate <=> ADP + D-Fructose 1,6-bisphosphate (R00756, EC 2.7.1.11). Catalysed by 6-phosphofructokinase 1: pfkA (CH55_3038).
  D-Fructose 1,6-bisphosphate => D-Fructose 6-phosphate. D-Fructose 1,6-bisphosphate + H2O <=> D-Fructose 6-phosphate + Orthophosphate (R00762, EC 3.1.3.11). Catalysed by fructose-1,6-bisphosphatase II: glpX (CH55_3050); fructose-1,6-bisphosphatase I: CH55_3356.
  D-Fructose 1,6-bisphosphate <=> D-Glyceraldehyde 3-phosphate. D-Fructose 1,6-bisphosphate <=> Glycerone phosphate + D-Glyceraldehyde 3-phosphate (R01068, EC 4.1.2.13). Catalysed by fructose-bisphosphate aldolase, class II: CH55_2640, fbaA (CH55_3620).
  D-Glyceraldehyde 3-phosphate <=> Glycerone phosphate (R01015, EC 5.3.1.1). Catalysed by triosephosphate isomerase (TIM): tpiA (CH55_3046).
  D-Fructose 1-phosphate <=> Glycerone phosphate + D-Glyceraldehyde (R02568, EC 4.1.2.13). Catalysed by fructose-bisphosphate aldolase, class II: CH55_2640, fbaA.
  D-Fructose 1-phosphate => D-Fructose 1,6-bisphosphate. ATP + D-Fructose 1-phosphate <=> ADP + D-Fructose 1,6-bisphosphate (R13203, EC 2.7.1.56). Catalysed by 1-phosphofructokinase: pfkB (CH55_1249).
  D-Fructose => D-Fructose 1-phosphate. Protein N(pi)-phospho-L-histidine + D-Fructose <=> Protein histidine + D-Fructose 1-phosphate (R03232, EC 2.7.1.202). Catalysed by fructose PTS system EIIBC or EIIC component: CH55_1248.
  D-Mannose => D-Mannose 6-phosphate. Protein N(pi)-phospho-L-histidine + D-Mannose <=> Protein histidine + D-Mannose 6-phosphate (R02630, EC 2.7.1.191). Catalysed by mannose PTS system EIIAB component: manX (CH55_920); mannose PTS system EIIC component: CH55_921; mannose PTS system EIID component: CH55_922.
  L-Rhamnose <=> L-Rhamnulose (R02437, EC 5.3.1.14). Catalysed by L-rhamnose isomerase: rhaA (CH55_3435).
  L-Rhamnulose => L-Rhamnulose 1-phosphate. ATP + L-Rhamnulose <=> ADP + L-Rhamnulose 1-phosphate (R03014, EC 2.7.1.5). Catalysed by rhamnulokinase: rhaB (CH55_3434).
  L-Rhamnulose 1-phosphate => (S)-Lactaldehyde + Glycerone phosphate. L-Rhamnulose 1-phosphate <=> Glycerone phosphate + (S)-Lactaldehyde (R02263, EC 4.1.2.19). Catalysed by rhamnulose-1-phosphate aldolase: rhaD (CH55_3436).
  2,4-Diketo-3-deoxy-L-fuconate => (S)-Lactate. 2,4-Diketo-3-deoxy-L-fuconate + H2O <=> (S)-Lactate + Pyruvate (R10691, EC 3.7.1.26). Catalysed by 2,4-didehydro-3-deoxy-L-rhamnonate hydrolase: CH55_972.
  D-Sorbitol <=> D-Fructose. D-Sorbitol + NAD+ <=> D-Fructose + NADH + H+ (R00875, EC 1.1.1.-). Catalysed by galactitol 2-dehydrogenase / sorbitol dehydrogenase: CH55_1260.
  alpha-D-Glucose <=> D-Fructose (R00878, EC 5.3.1.5). Catalysed by xylose isomerase: xylA (CH55_2717).
  D-Allose 6-phosphate <=> D-Allulose 6-phosphate (R09030, EC 5.3.1.6). Catalysed by ribose 5-phosphate isomerase B: rpiB (CH55_1932).
  L-Fuconate => 2-Dehydro-3-deoxy-L-fuconate. L-Fuconate <=> 2-Dehydro-3-deoxy-L-fuconate + H2O (R03688, EC 4.2.1.68). Catalysed by L-fuconate dehydratase: CH55_971.
  2-Dehydro-3-deoxy-L-fuconate => 2,4-Diketo-3-deoxy-L-fuconate. 2-Dehydro-3-deoxy-L-fuconate + NAD+ <=> 2,4-Diketo-3-deoxy-L-fuconate + NADH + H+ (R10690, EC 1.1.1.434). Catalysed by 2-dehydro-3-deoxy-L-fuconate 4-dehydrogenase: CH55_973.
  D-Mannitol 1-phosphate <=> D-Fructose 6-phosphate. D-Mannitol 1-phosphate + NAD+ <=> D-Fructose 6-phosphate + NADH + H+ (R00758, EC 1.1.1.17). Catalysed by mannitol-1-phosphate 5-dehydrogenase: mtlD (CH55_2750).
  Mannitol <=> D-Fructose. Mannitol + NAD+ <=> D-Fructose + NADH + H+ (R00868, EC 1.1.1.11). Catalysed by D-arabinitol 4-dehydrogenase: CH55_401.
  D-Mannitol 1-phosphate <=> Mannitol. D-Mannitol 1-phosphate + H2O <=> Mannitol + Orthophosphate (R02167, EC 3.1.3.22). Catalysed by mannitol-1-/sugar-/sorbitol-6-phosphatase: CH55_50; mannitol-1-/sugar-/sorbitol-6-/2-deoxyglucose-6-phosphatase: yniC (CH55_520).
  Mannitol => D-Mannitol 1-phosphate. Protein N(pi)-phospho-L-histidine + Mannitol <=> Protein histidine + D-Mannitol 1-phosphate (R02704, EC 2.7.1.197). Catalysed by mannitol PTS system EIICBA or EIICB component: mtlA (CH55_2751).

## Modules complete in this genome
  GDP-L-Fuc biosynthesis, GDP-Man => GDP-L-Fuc (M01016)
  GDP-Man biosynthesis, Fru-6P => GDP-Man (M01000)
